Metabolic pathways - Vibrio fluvialis (part 3 of 9)
KEGG pathway vfl01100
Organism: Vibrio fluvialis (Prokaryotes > Bacteria > other Gammaproteobacteria > Vibrio)
The steps and any description are KEGG's general ones. This genome's genes are matched to them by orthology.
Only part of this genome's gene assignments is listed here.

Ubiquinone biosynthesis, prokaryotes, chorismate (+ polyprenyl-PP) => ubiquinol (module M00117, complete in this genome)
3) 4-Hydroxy-3-polyprenylbenzoate <=> 2-Polyprenylphenol. 2-Polyprenylphenol + CO2 <=> 4-Hydroxy-3-polyprenylbenzoate (R04985, EC 4.1.1.98). Catalysed by 4-hydroxy-3-polyprenylbenzoate decarboxylase: AL536_19385; flavin prenyltransferase: AL536_22260.
4) 2-Polyprenylphenol <=> 2-Polyprenyl-6-hydroxyphenol. 2-Polyprenylphenol + NADPH + H+ + Oxygen <=> 2-Polyprenyl-6-hydroxyphenol + NADP+ + H2O (R08768, EC 1.14.13.240). Catalysed by 2-polyprenylphenol 6-hydroxylase: AL536_07925.
5) 2-Polyprenyl-6-hydroxyphenol <=> 2-Polyprenyl-6-methoxyphenol. 2-Polyprenyl-6-hydroxyphenol + S-Adenosyl-L-methionine <=> 2-Polyprenyl-6-methoxyphenol + S-Adenosyl-L-homocysteine (R08769, EC 2.1.1.222). Catalysed by 2-polyprenyl-6-hydroxyphenyl methylase / 3-demethylubiquinone-9 3-methyltransferase: AL536_12730.
6) 2-Polyprenyl-6-methoxyphenol <=> 2-Methoxy-6-all-trans-polyprenyl-1,4-benzoquinol. Reaction R12658.
7) 2-Methoxy-6-all-trans-polyprenyl-1,4-benzoquinol <=> 5-Methoxy-2-methyl-3-(all-trans-polyprenyl)benzene-1,4-diol. S-Adenosyl-L-methionine + 2-Methoxy-6-all-trans-polyprenyl-1,4-benzoquinol <=> S-Adenosyl-L-homocysteine + 5-Methoxy-2-methyl-3-(all-trans-polyprenyl)benzene-1,4-diol (R09737, EC 2.1.1.201). Catalysed by demethylmenaquinone methyltransferase / 2-methoxy-6-polyprenyl-1,4-benzoquinol methylase: AL536_20655.
8) 5-Methoxy-2-methyl-3-(all-trans-polyprenyl)benzene-1,4-diol <=> 3-Demethylubiquinol. 5-Methoxy-2-methyl-3-(all-trans-polyprenyl)benzene-1,4-diol + Reduced acceptor + Oxygen <=> 3-Demethylubiquinol + Acceptor + H2O (R12067, EC 1.14.99.60). Catalysed by 3-demethoxyubiquinol 3-hydroxylase: ubiF (AL536_16375).
9) 3-Demethylubiquinol <=> Ubiquinol. S-Adenosyl-L-methionine + 3-Demethylubiquinol <=> S-Adenosyl-L-homocysteine + Ubiquinol (R12657, EC 2.1.1.64). Catalysed by 2-polyprenyl-6-hydroxyphenyl methylase / 3-demethylubiquinone-9 3-methyltransferase: AL536_12730.

PreQ1 biosynthesis, GTP => 7-Aminomethyl-7-deazaguanine (module M00988, complete in this genome)
1) GTP <=> Formamidopyrimidine nucleoside triphosphate. GTP + H2O <=> Formamidopyrimidine nucleoside triphosphate (R00428, EC 3.5.4.16). Catalysed by GTP cyclohydrolase IA: AL536_03090.
2) Formamidopyrimidine nucleoside triphosphate <=> 2,5-Diaminopyrimidine nucleoside triphosphate. Formamidopyrimidine nucleoside triphosphate + H2O <=> 2,5-Diaminopyrimidine nucleoside triphosphate + Formate (R05046, EC 3.5.4.16). Catalysed by GTP cyclohydrolase IA: AL536_03090.
3) 2,5-Diaminopyrimidine nucleoside triphosphate <=> 2,5-Diamino-6-(5'-triphosphoryl-3',4'-trihydroxy-2'-oxopentyl)-amino-4-oxopyrimidine (R05048, EC 3.5.4.16). Catalysed by GTP cyclohydrolase IA: AL536_03090.
4) 2,5-Diamino-6-(5'-triphosphoryl-3',4'-trihydroxy-2'-oxopentyl)-amino-4-oxopyrimidine <=> 7,8-Dihydroneopterin 3'-triphosphate. 7,8-Dihydroneopterin 3'-triphosphate + H2O <=> 2,5-Diamino-6-(5'-triphosphoryl-3',4'-trihydroxy-2'-oxopentyl)-amino-4-oxopyrimidine (R04639, EC 3.5.4.16). Catalysed by GTP cyclohydrolase IA: AL536_03090.
5) 7,8-Dihydroneopterin 3'-triphosphate <=> 6-Carboxy-5,6,7,8-tetrahydropterin. 7,8-Dihydroneopterin 3'-triphosphate + H2O <=> 6-Carboxy-5,6,7,8-tetrahydropterin + Acetaldehyde + Triphosphate (R09959, EC 4.1.2.50). Catalysed by 6-pyruvoyltetrahydropterin/6-carboxytetrahydropterin synthase: queD (AL536_12875).
6) 6-Carboxy-5,6,7,8-tetrahydropterin <=> 7-Carboxy-7-carbaguanine. 6-Carboxy-5,6,7,8-tetrahydropterin <=> 7-Carboxy-7-carbaguanine + Ammonia (R10002, EC 4.3.99.3). Catalysed by 7-carboxy-7-deazaguanine synthase: AL536_13940.
7) 7-Carboxy-7-carbaguanine <=> 7-Cyano-7-carbaguanine. 2 ATP + Ammonia + 7-Carboxy-7-carbaguanine <=> 2 AMP + 2 Diphosphate + 7-Cyano-7-carbaguanine (R09978, EC 6.3.4.20). Catalysed by 7-cyano-7-deazaguanine synthase: AL536_13935.
8) 7-Cyano-7-carbaguanine <=> 7-Aminomethyl-7-carbaguanine. 7-Aminomethyl-7-carbaguanine + 2 NADP+ <=> 7-Cyano-7-carbaguanine + 2 NADPH + 2 H+ (R07605, EC 1.7.1.13). Catalysed by 7-cyano-7-deazaguanine reductase: AL536_16565.

Methylcitrate cycle (module M00982, complete in this genome)
1) Oxaloacetate + Propanoyl-CoA <=> 2-Methylcitrate. 2-Methylcitrate + CoA <=> Propanoyl-CoA + Oxaloacetate + H2O (R00931, EC 2.3.3.5). Catalysed by 2-methylcitrate synthase: AL536_13070.
2) 2-Methylcitrate <=> 2-Methyl-trans-aconitate. 2-Methylcitrate <=> 2-Methyl-trans-aconitate + H2O (R11263, EC 4.2.1.117). Catalysed by 2-methylcitrate dehydratase (2-methyl-trans-aconitate forming): AL536_13075.
3) 2-Methyl-trans-aconitate <=> (Z)-But-2-ene-1,2,3-tricarboxylate (R11264, EC 5.3.3.-). Catalysed by 2-methylaconitate isomerase: prpF (AL536_13080).
4) (Z)-But-2-ene-1,2,3-tricarboxylate <=> (2S,3R)-3-Hydroxybutane-1,2,3-tricarboxylate. (2S,3R)-3-Hydroxybutane-1,2,3-tricarboxylate <=> (Z)-But-2-ene-1,2,3-tricarboxylate + H2O (R04425, EC 4.2.1.99). Catalysed by aconitate hydratase 2 / 2-methylisocitrate dehydratase: acnB.
5) (2S,3R)-3-Hydroxybutane-1,2,3-tricarboxylate <=> Succinate. (2S,3R)-3-Hydroxybutane-1,2,3-tricarboxylate <=> Pyruvate + Succinate (R00409, EC 4.1.3.30). Catalysed by isocitrate/methylisocitrate lyase: AL536_17210; methylisocitrate lyase: AL536_13065.
6) Succinate <=> Fumarate. Reaction R02164 (AL536_10020, sdhB, AL536_10010, sdhD, frdA, AL536_21720, AL536_21715, AL536_21710), as in step 8 of module M00009.
7) Fumarate <=> (S)-Malate. Reaction R01082 (AL536_12925, aspA), as in step 9 of module M00009.
8) (S)-Malate <=> Oxaloacetate. Reaction R00342 (AL536_18645), as in step 10 of module M00009.

Shikimate pathway, phosphoenolpyruvate + erythrose-4P => chorismate (module M00022, complete in this genome)
1) Phosphoenolpyruvate + D-Erythrose 4-phosphate <=> 2-Dehydro-3-deoxy-D-arabino-heptonate 7-phosphate. Phosphoenolpyruvate + D-Erythrose 4-phosphate + H2O <=> 2-Dehydro-3-deoxy-D-arabino-heptonate 7-phosphate + Orthophosphate (R01826, EC 2.5.1.54). Catalysed by 3-deoxy-7-phosphoheptulonate synthase: AL536_00595, AL536_08750, AL536_11445, AL536_13745.
2) 2-Dehydro-3-deoxy-D-arabino-heptonate 7-phosphate <=> 3-Dehydroquinate. 2-Dehydro-3-deoxy-D-arabino-heptonate 7-phosphate <=> 3-Dehydroquinate + Orthophosphate (R03083, EC 4.2.3.4). Catalysed by 3-dehydroquinate synthase: AL536_21840.
3) 3-Dehydroquinate <=> 3-Dehydroshikimate. 3-Dehydroquinate <=> 3-Dehydroshikimate + H2O (R03084, EC 4.2.1.10). Catalysed by 3-dehydroquinate dehydratase II: aroQ (AL536_19440).
4) 3-Dehydroshikimate <=> Shikimate. Shikimate + NADP+ <=> 3-Dehydroshikimate + NADPH + H+ (R02413, EC 1.1.1.25). Catalysed by shikimate dehydrogenase: AL536_20055.
5) Shikimate <=> Shikimate 3-phosphate. ATP + Shikimate <=> ADP + Shikimate 3-phosphate (R02412, EC 2.7.1.71). Catalysed by shikimate kinase: AL536_21835.
6) Shikimate 3-phosphate <=> 5-O-(1-Carboxyvinyl)-3-phosphoshikimate. Phosphoenolpyruvate + Shikimate 3-phosphate <=> Orthophosphate + 5-O-(1-Carboxyvinyl)-3-phosphoshikimate (R03460, EC 2.5.1.19). Catalysed by 3-phosphoshikimate 1-carboxyvinyltransferase: aroA (AL536_12075).
7) 5-O-(1-Carboxyvinyl)-3-phosphoshikimate <=> Chorismate. 5-O-(1-Carboxyvinyl)-3-phosphoshikimate <=> Chorismate + Orthophosphate (R01714, EC 4.2.3.5). Catalysed by chorismate synthase: AL536_09890.

Pyridoxal phosphate biosynthesis, erythrose-4P => pyridoxal-P (module M00124, complete in this genome)
1) D-Erythrose 4-phosphate <=> 4-Phospho-D-erythronate. D-Erythrose 4-phosphate + NAD+ + H2O <=> 4-Phospho-D-erythronate + NADH + H+ (R01825, EC 1.2.1.72). Catalysed by D-erythrose 4-phosphate dehydrogenase: AL536_18385.
2) 4-Phospho-D-erythronate <=> 2-Oxo-3-hydroxy-4-phosphobutanoate. 4-Phospho-D-erythronate + NAD+ <=> 2-Oxo-3-hydroxy-4-phosphobutanoate + NADH + H+ (R04210, EC 1.1.1.290). Catalysed by erythronate-4-phosphate dehydrogenase: AL536_09935.
3) 2-Oxo-3-hydroxy-4-phosphobutanoate <=> O-Phospho-4-hydroxy-L-threonine. O-Phospho-4-hydroxy-L-threonine + 2-Oxoglutarate <=> 2-Oxo-3-hydroxy-4-phosphobutanoate + L-Glutamate (R05085, EC 2.6.1.52). Catalysed by phosphoserine aminotransferase: AL536_14975.
4) O-Phospho-4-hydroxy-L-threonine <=> 2-Amino-3-oxo-4-phosphonooxybutyrate. O-Phospho-4-hydroxy-L-threonine + NAD+ <=> 2-Amino-3-oxo-4-phosphonooxybutyrate + NADH + H+ (R05681, EC 1.1.1.262). Catalysed by 4-hydroxythreonine-4-phosphate dehydrogenase: pdxA (AL536_18585).
5) 2-Amino-3-oxo-4-phosphonooxybutyrate <=> 3-Amino-2-oxopropyl phosphate. 2-Amino-3-oxo-4-phosphonooxybutyrate <=> 3-Amino-2-oxopropyl phosphate + CO2 (R07406, EC 1.1.1.262). Catalysed by 4-hydroxythreonine-4-phosphate dehydrogenase: pdxA.
6) 3-Amino-2-oxopropyl phosphate <=> Pyridoxine phosphate. 3-Amino-2-oxopropyl phosphate + 1-Deoxy-D-xylulose 5-phosphate <=> Pyridoxine phosphate + Orthophosphate + 2 H2O (R05838, EC 2.6.99.2). Catalysed by pyridoxine 5-phosphate synthase: AL536_08005.
7) Pyridoxine phosphate <=> Pyridoxal phosphate. Pyridoxine phosphate + Oxygen <=> Hydrogen peroxide + Pyridoxal phosphate (R00278, EC 1.4.3.5). Catalysed by pyridoxamine 5'-phosphate oxidase: pdxH (AL536_07645).

UDP-MurNAc biosynthesis, Fru-6P => UDP-MurNAc (module M00995, complete in this genome)
1) D-Fructose 6-phosphate <=> D-Glucosamine 6-phosphate. L-Glutamine + D-Fructose 6-phosphate <=> L-Glutamate + D-Glucosamine 6-phosphate (R00768, EC 2.6.1.16). Catalysed by glutamine---fructose-6-phosphate transaminase (isomerizing): glmS (AL536_18330).
2) D-Glucosamine 6-phosphate <=> alpha-D-Glucosamine 1-phosphate. alpha-D-Glucosamine 1-phosphate <=> D-Glucosamine 6-phosphate (R02060, EC 5.4.2.10). Catalysed by phosphoglucosamine mutase: AL536_08470.
3) alpha-D-Glucosamine 1-phosphate <=> N-Acetyl-alpha-D-glucosamine 1-phosphate. Acetyl-CoA + alpha-D-Glucosamine 1-phosphate <=> CoA + N-Acetyl-alpha-D-glucosamine 1-phosphate (R05332, EC 2.3.1.157). Catalysed by bifunctional UDP-N-acetylglucosamine pyrophosphorylase / glucosamine-1-phosphate N-acetyltransferase: glmU (AL536_20370).
4) N-Acetyl-alpha-D-glucosamine 1-phosphate <=> UDP-N-acetyl-alpha-D-glucosamine. UTP + N-Acetyl-alpha-D-glucosamine 1-phosphate <=> Diphosphate + UDP-N-acetyl-alpha-D-glucosamine (R00416, EC 2.7.7.23). Catalysed by bifunctional UDP-N-acetylglucosamine pyrophosphorylase / glucosamine-1-phosphate N-acetyltransferase: glmU.
5) UDP-N-acetyl-alpha-D-glucosamine <=> UDP-N-acetyl-3-(1-carboxyvinyl)-D-glucosamine. Phosphoenolpyruvate + UDP-N-acetyl-alpha-D-glucosamine <=> UDP-N-acetyl-3-(1-carboxyvinyl)-D-glucosamine + Orthophosphate (R00660, EC 2.5.1.7). Catalysed by UDP-N-acetylglucosamine 1-carboxyvinyltransferase: murA (AL536_22380).
6) UDP-N-acetyl-3-(1-carboxyvinyl)-D-glucosamine <=> UDP-N-acetylmuramate. UDP-N-acetylmuramate + NAD+ <=> UDP-N-acetyl-3-(1-carboxyvinyl)-D-glucosamine + NADH + H+ (R03191, EC 1.3.1.98). Catalysed by UDP-N-acetylmuramate dehydrogenase: AL536_19310. Alternatively: UDP-N-acetylmuramate + NADP+ <=> UDP-N-acetyl-3-(1-carboxyvinyl)-D-glucosamine + NADPH + H+ (R03192, EC 1.3.1.98). Catalysed by UDP-N-acetylmuramate dehydrogenase: AL536_19310.

Tryptophan biosynthesis, chorismate => tryptophan (module M00023, complete in this genome)
1) Chorismate <=> Anthranilate. Chorismate + Ammonia <=> Anthranilate + Pyruvate + H2O (R00985, EC 4.1.3.27). Catalysed by anthranilate synthase component I: AL536_14800; anthranilate synthase component II: AL536_14805. Alternatively: Chorismate + L-Glutamine <=> Anthranilate + Pyruvate + L-Glutamate (R00986, EC 4.1.3.27). Catalysed by anthranilate synthase component I: AL536_14800; anthranilate synthase component II: AL536_14805.
2) Anthranilate <=> N-(5-Phospho-D-ribosyl)anthranilate. N-(5-Phospho-D-ribosyl)anthranilate + Diphosphate <=> Anthranilate + 5-Phospho-alpha-D-ribose 1-diphosphate (R01073, EC 2.4.2.18). Catalysed by anthranilate phosphoribosyltransferase: trpD (AL536_14810).
3) N-(5-Phospho-D-ribosyl)anthranilate <=> 1-(2-Carboxyphenylamino)-1-deoxy-D-ribulose 5-phosphate (R03509, EC 5.3.1.24). Catalysed by indole-3-glycerol phosphate synthase / phosphoribosylanthranilate isomerase: AL536_14815.
4) 1-(2-Carboxyphenylamino)-1-deoxy-D-ribulose 5-phosphate <=> Indoleglycerol phosphate. 1-(2-Carboxyphenylamino)-1-deoxy-D-ribulose 5-phosphate <=> Indoleglycerol phosphate + CO2 + H2O (R03508, EC 4.1.1.48). Catalysed by indole-3-glycerol phosphate synthase / phosphoribosylanthranilate isomerase: AL536_14815.
5) Indoleglycerol phosphate <=> L-Tryptophan. L-Serine + Indoleglycerol phosphate <=> L-Tryptophan + D-Glyceraldehyde 3-phosphate + H2O (R02722, EC 4.2.1.20). Catalysed by tryptophan synthase alpha chain: AL536_14825; tryptophan synthase beta chain: trpB (AL536_14820).

Glyoxylate cycle (module M00012, complete in this genome)
1) Acetyl-CoA + Oxaloacetate <=> Citrate. Reaction R00351 (gltA, AL536_13070), as in step 1 of module M00009.
2) Citrate <=> cis-Aconitate. Reaction R01325 (acnB), as in step 2 of module M00009.
3) cis-Aconitate <=> Isocitrate. Reaction R01900 (acnB), as in step 2 of module M00009.
4) Isocitrate <=> Glyoxylate. Isocitrate <=> Succinate + Glyoxylate (R00479, EC 4.1.3.1). Catalysed by isocitrate/methylisocitrate lyase: AL536_17210.
5) Acetyl-CoA + Glyoxylate <=> (S)-Malate. (S)-Malate + CoA <=> Acetyl-CoA + H2O + Glyoxylate (R00472, EC 2.3.3.9). Catalysed by malate synthase: AL536_17215.
6) (S)-Malate <=> Oxaloacetate. Reaction R00342 (AL536_18645), as in step 10 of module M00009.

Adenine ribonucleotide degradation, AMP => Urate (module M00958, complete in this genome)
1) AMP <=> IMP. Reaction R00181.
2) IMP <=> Inosine. IMP + H2O <=> Inosine + Orthophosphate (R01126, EC 3.1.3.5). Catalysed by 5'-nucleotidase: AL536_03745; 5'/3'-nucleotidase: AL536_04880, AL536_18150; 5'-nucleotidase / UDP-sugar diphosphatase: ushA (AL536_09620).
3) From the substrate of step 1: AMP <=> Adenosine. AMP + H2O <=> Adenosine + Orthophosphate (R00183, EC 3.1.3.5). Catalysed by 5'-nucleotidase: AL536_03745; 5'/3'-nucleotidase: AL536_04880, AL536_18150; 5'-nucleotidase / UDP-sugar diphosphatase: ushA.
4) Adenosine <=> Inosine. Adenosine + H2O <=> Inosine + Ammonia (R01560, EC 3.5.4.4). Catalysed by adenosine deaminase: AL536_21185; purine-nucleoside/S-methyl-5'-thioadenosine phosphorylase / adenosine deaminase: AL536_08820.
5) Inosine <=> Hypoxanthine. Inosine + Orthophosphate <=> Hypoxanthine + alpha-D-Ribose 1-phosphate (R01863, EC 2.4.2.1). Catalysed by purine-nucleoside phosphorylase: AL536_06620; purine-nucleoside phosphorylase: deoD (AL536_07180), deoD (AL536_17585); purine-nucleoside/S-methyl-5'-thioadenosine phosphorylase / adenosine deaminase: AL536_08820; purine/pyrimidine-nucleoside phosphorylase: AL536_00815.
6) Hypoxanthine <=> Xanthine. Hypoxanthine + NAD+ + H2O <=> Xanthine + NADH + H+ (R01768, EC 1.17.1.4). Catalysed by xanthine dehydrogenase small subunit: xdhA (AL536_03575); xanthine dehydrogenase large subunit: xdhB (AL536_03570).
7) Xanthine <=> Urate. Xanthine + NAD+ + H2O <=> Urate + NADH + H+ (R02103, EC 1.17.1.4). Catalysed by xanthine dehydrogenase small subunit: xdhA; xanthine dehydrogenase large subunit: xdhB.

Ornithine biosynthesis, glutamate => ornithine (module M00028, complete in this genome)
1) L-Glutamate <=> N-Acetyl-L-glutamate. Acetyl-CoA + L-Glutamate <=> CoA + N-Acetyl-L-glutamate (R00259, EC 2.3.1.1). Catalysed by argininosuccinate lyase / amino-acid N-acetyltransferase: AL536_21785; amino-acid N-acetyltransferase: argA (AL536_17365); N-acetylglutamate synthase: AL536_11395.
2) N-Acetyl-L-glutamate <=> N-Acetyl-L-glutamate 5-phosphate. ATP + N-Acetyl-L-glutamate <=> ADP + N-Acetyl-L-glutamate 5-phosphate (R02649, EC 2.7.2.8). Catalysed by acetylglutamate kinase: argB (AL536_21775).
3) N-Acetyl-L-glutamate 5-phosphate <=> N-Acetyl-L-glutamate 5-semialdehyde. N-Acetyl-L-glutamate 5-semialdehyde + Orthophosphate + NADP+ <=> N-Acetyl-L-glutamate 5-phosphate + NADPH + H+ (R03443, EC 1.2.1.38). Catalysed by N-acetyl-gamma-glutamyl-phosphate reductase: AL536_21770.
4) N-Acetyl-L-glutamate 5-semialdehyde <=> N-Acetylornithine. N-Acetylornithine + 2-Oxoglutarate <=> N-Acetyl-L-glutamate 5-semialdehyde + L-Glutamate (R02283, EC 2.6.1.11). Catalysed by acetylornithine/N-succinyldiaminopimelate aminotransferase: AL536_21885.
5) N-Acetylornithine <=> L-Ornithine. N-Acetylornithine + H2O <=> Acetate + L-Ornithine (R00669, EC 3.5.1.16). Catalysed by acetylornithine deacetylase: AL536_21765.

Guanine ribonucleotide biosynthesis, IMP => GDP,GTP (module M00050, complete in this genome)
1) IMP <=> Xanthosine 5'-phosphate. IMP + NAD+ + H2O <=> Xanthosine 5'-phosphate + NADH + H+ (R01130, EC 1.1.1.205). Catalysed by IMP dehydrogenase: AL536_17060.
2) Xanthosine 5'-phosphate <=> GMP. ATP + Xanthosine 5'-phosphate + Ammonia <=> AMP + Diphosphate + GMP (R01230, EC 6.3.5.2). Catalysed by GMP synthase (glutamine-hydrolysing): AL536_05130, guaA (AL536_17055). Alternatively: ATP + Xanthosine 5'-phosphate + L-Glutamine + H2O <=> AMP + Diphosphate + GMP + L-Glutamate (R01231, EC 6.3.5.2). Catalysed by GMP synthase (glutamine-hydrolysing): AL536_05130, guaA.
3) GMP <=> GDP. ATP + GMP <=> ADP + GDP (R00332, EC 2.7.4.8). Catalysed by guanylate kinase: AL536_21430.
4) GDP <=> GTP. ATP + GDP <=> ADP + GTP (R00330, EC 2.7.4.6). Catalysed by nucleoside-diphosphate kinase: AL536_17115.

Pyrimidine ribonucleotide biosynthesis, UMP => UDP/UTP,CDP/CTP (module M00052, complete in this genome)
1) UMP <=> UDP. ATP + UMP <=> ADP + UDP (R00158, EC 2.7.4.22). Catalysed by uridylate kinase: AL536_09140.
2) UDP <=> UTP. ATP + UDP <=> ADP + UTP (R00156, EC 2.7.4.6). Catalysed by nucleoside-diphosphate kinase: AL536_17115.
3) UTP <=> CTP. ATP + UTP + Ammonia <=> ADP + Orthophosphate + CTP (R00571, EC 6.3.4.2). Catalysed by CTP synthase: pyrG (AL536_08035). Alternatively: ATP + UTP + L-Glutamine + H2O <=> ADP + Orthophosphate + CTP + L-Glutamate (R00573, EC 6.3.4.2). Catalysed by CTP synthase: pyrG.
4) CTP <=> CDP. ATP + CDP <=> ADP + CTP (R00570, EC 2.7.4.6). Catalysed by nucleoside-diphosphate kinase: AL536_17115.

Ectoine biosynthesis, aspartate => ectoine (module M00033, complete in this genome)
1) L-Aspartate <=> 4-Phospho-L-aspartate. Reaction R00480 (AL536_01505, AL536_18105, AL536_18840, AL536_17680, metL), as in step 1 of module M00016.
2) 4-Phospho-L-aspartate <=> L-Aspartate 4-semialdehyde. Reaction R02291 (AL536_09940, asd), as in step 2 of module M00016.
3) L-Aspartate 4-semialdehyde <=> L-2,4-Diaminobutanoate. L-Glutamate + L-Aspartate 4-semialdehyde <=> 2-Oxoglutarate + L-2,4-Diaminobutanoate (R06977, EC 2.6.1.76). Catalysed by diaminobutyrate-2-oxoglutarate transaminase: ectB (AL536_01495), AL536_12650.
4) L-2,4-Diaminobutanoate <=> N(gamma)-Acetyldiaminobutyrate. L-2,4-Diaminobutanoate + Acetyl-CoA <=> N(gamma)-Acetyldiaminobutyrate + CoA (R06978, EC 2.3.1.178). Catalysed by L-2,4-diaminobutyric acid acetyltransferase: ectA (AL536_01490).
5) N(gamma)-Acetyldiaminobutyrate <=> Ectoine. N(gamma)-Acetyldiaminobutyrate <=> H2O + Ectoine (R06979, EC 4.2.1.108). Catalysed by L-ectoine synthase: AL536_01500.

Glucuronate degradation, glucuronate => pyruvate + glyceraldehyde-3P (module M00061, complete in this genome)
1) D-Glucuronate <=> D-Fructuronate (R01482, EC 5.3.1.12). Catalysed by glucuronate isomerase: AL536_02185, AL536_05010.
2) D-Fructuronate <=> D-Mannonate. D-Mannonate + NAD+ <=> D-Fructuronate + NADH + H+ (R02454, EC 1.1.1.57). Catalysed by fructuronate reductase: AL536_02190.
3) D-Mannonate <=> 2-Dehydro-3-deoxy-D-gluconate. D-Mannonate <=> 2-Dehydro-3-deoxy-D-gluconate + H2O (R05606, EC 4.2.1.8). Catalysed by mannonate dehydratase: uxuA (AL536_02220).
4) 2-Dehydro-3-deoxy-D-gluconate <=> 2-Dehydro-3-deoxy-6-phospho-D-gluconate. ATP + 2-Dehydro-3-deoxy-D-gluconate <=> ADP + 2-Dehydro-3-deoxy-6-phospho-D-gluconate (R01541, EC 2.7.1.45). Catalysed by 2-dehydro-3-deoxygluconokinase: AL536_01030, AL536_02180.
5) 2-Dehydro-3-deoxy-6-phospho-D-gluconate <=> Pyruvate + D-Glyceraldehyde 3-phosphate. 2-Dehydro-3-deoxy-6-phospho-D-gluconate <=> D-Glyceraldehyde 3-phosphate + Pyruvate (R05605, EC 4.1.2.14). Catalysed by 2-dehydro-3-deoxyphosphogluconate aldolase / (4S)-4-hydroxy-2-oxoglutarate aldolase: AL536_01025, AL536_02175, AL536_21390.

ADP-LDmanHep biosynthesis, sedoheptulose-7P => ADP-LDmanHep (module M00064, complete in this genome)
1) Sedoheptulose 7-phosphate <=> D-glycero-beta-D-manno-Heptose 7-phosphate (R05645, EC 5.3.1.28). Catalysed by D-sedoheptulose 7-phosphate isomerase: gmhA (AL536_09275).
2) D-glycero-beta-D-manno-Heptose 7-phosphate <=> D-glycero-beta-D-manno-Heptose 1,7-bisphosphate. ATP + D-glycero-beta-D-manno-Heptose 7-phosphate <=> ADP + D-glycero-beta-D-manno-Heptose 1,7-bisphosphate (R05646, EC 2.7.1.167). Catalysed by D-beta-D-heptose 7-phosphate kinase / D-beta-D-heptose 1-phosphate adenosyltransferase: AL536_08095.
3) D-glycero-beta-D-manno-Heptose 1,7-bisphosphate <=> D-glycero-beta-D-manno-Heptose 1-phosphate. D-glycero-beta-D-manno-Heptose 1,7-bisphosphate + H2O <=> D-glycero-beta-D-manno-Heptose 1-phosphate + Orthophosphate (R05647, EC 3.1.3.82). Catalysed by D-glycero-D-manno-heptose 1,7-bisphosphate phosphatase: AL536_16535.
4) D-glycero-beta-D-manno-Heptose 1-phosphate <=> ADP-D-glycero-beta-D-manno-heptose. ATP + D-glycero-beta-D-manno-Heptose 1-phosphate <=> Diphosphate + ADP-D-glycero-beta-D-manno-heptose (R05644, EC 2.7.7.70). Catalysed by D-beta-D-heptose 7-phosphate kinase / D-beta-D-heptose 1-phosphate adenosyltransferase: AL536_08095.
5) ADP-D-glycero-beta-D-manno-heptose <=> ADP-L-glycero-beta-D-manno-heptose (R05176, EC 5.1.3.20). Catalysed by ADP-L-glycero-D-manno-heptose 6-epimerase: AL536_19650.

Tyrosine degradation, tyrosine => homogentisate (module M00044, complete in this genome)
1) L-Tyrosine <=> 3-(4-Hydroxyphenyl)pyruvate. L-Tyrosine + 2-Oxoglutarate <=> 3-(4-Hydroxyphenyl)pyruvate + L-Glutamate (R00734, EC 2.6.1.1, 2.6.1.57, 2.6.1.9). Catalysed by aspartate aminotransferase: AL536_04260; histidinol-phosphate aminotransferase: AL536_07050, AL536_12000; aromatic-amino-acid transaminase: AL536_10360, AL536_12850.
2) 3-(4-Hydroxyphenyl)pyruvate <=> Homogentisate. 3-(4-Hydroxyphenyl)pyruvate + Oxygen <=> Homogentisate + CO2 (R02521, EC 1.13.11.27). Catalysed by 4-hydroxyphenylpyruvate dioxygenase: hppD (AL536_13125).
3) Homogentisate <=> 4-Maleylacetoacetate. Homogentisate + Oxygen <=> 4-Maleylacetoacetate (R02519, EC 1.13.11.5). Catalysed by homogentisate 1,2-dioxygenase: AL536_13130.
4) 4-Maleylacetoacetate <=> 4-Fumarylacetoacetate (R03181, EC 5.2.1.2). Catalysed by maleylacetoacetate isomerase: maiA (AL536_13140).
5) 4-Fumarylacetoacetate <=> Acetoacetate + Fumarate. Acetoacetate + Fumarate <=> 4-Fumarylacetoacetate + H2O (R01364, EC 3.7.1.2). Catalysed by fumarylacetoacetate (FAA) hydrolase: AL536_13135.

NAD biosynthesis, aspartate => quinolinate => NAD (module M00115, complete in this genome)
1) L-Aspartate <=> Iminoaspartate. L-Aspartate + Oxygen <=> Iminoaspartate + Hydrogen peroxide (R00481, EC 1.4.3.16). Catalysed by L-aspartate oxidase: AL536_07955.
2) Iminoaspartate <=> Quinolinate. Quinolinate + 2 H2O + Orthophosphate <=> Iminoaspartate + Glycerone phosphate (R04292, EC 2.5.1.72). Catalysed by quinolinate synthase: AL536_15095.
3) Quinolinate <=> Nicotinate D-ribonucleotide. Nicotinate D-ribonucleotide + Diphosphate + CO2 <=> Quinolinate + 5-Phospho-alpha-D-ribose 1-diphosphate (R03348, EC 2.4.2.19). Catalysed by nicotinate-nucleotide pyrophosphorylase (carboxylating): AL536_08170.
4) Nicotinate D-ribonucleotide <=> Deamino-NAD+. ATP + Nicotinate D-ribonucleotide <=> Diphosphate + Deamino-NAD+ (R03005, EC 2.7.7.18). Catalysed by nicotinate-nucleotide adenylyltransferase: AL536_05510.
5) Deamino-NAD+ <=> NAD+. ATP + Deamino-NAD+ + Ammonia <=> AMP + Diphosphate + NAD+ (R00189, EC 6.3.1.5). Catalysed by NAD+ synthase: nadE (AL536_05515).

Coenzyme A biosynthesis, pantothenate => CoA (module M00120, complete in this genome)
1) Pantothenate <=> D-4'-Phosphopantothenate. ATP + Pantothenate <=> ADP + D-4'-Phosphopantothenate (R03018, EC 2.7.1.33). Catalysed by type I pantothenate kinase: AL536_19300.
2) D-4'-Phosphopantothenate <=> (R)-4'-Phosphopantothenoyl-L-cysteine. CTP + D-4'-Phosphopantothenate + L-Cysteine <=> CMP + Diphosphate + (R)-4'-Phosphopantothenoyl-L-cysteine (R04231, EC 6.3.2.5). Catalysed by phosphopantothenoylcysteine decarboxylase / phosphopantothenate---cysteine ligase: coaBC (AL536_19760).
3) (R)-4'-Phosphopantothenoyl-L-cysteine <=> Pantetheine 4'-phosphate. (R)-4'-Phosphopantothenoyl-L-cysteine <=> Pantetheine 4'-phosphate + CO2 (R03269, EC 4.1.1.36). Catalysed by phosphopantothenoylcysteine decarboxylase / phosphopantothenate---cysteine ligase: coaBC.
4) Pantetheine 4'-phosphate <=> Dephospho-CoA. ATP + Pantetheine 4'-phosphate <=> Diphosphate + Dephospho-CoA (R03035, EC 2.7.7.3). Catalysed by pantetheine-phosphate adenylyltransferase: AL536_19715.
5) Dephospho-CoA <=> CoA. ATP + Dephospho-CoA <=> ADP + CoA (R00130, EC 2.7.1.24). Catalysed by dephospho-CoA kinase: AL536_08145.

Biotin biosynthesis, pimeloyl-ACP/CoA => biotin (module M00123, complete in this genome)
1) Pimeloyl-[acyl-carrier protein] <=> 8-Amino-7-oxononanoate. Pimeloyl-[acyl-carrier protein] + L-Alanine <=> 8-Amino-7-oxononanoate + Acyl-carrier protein + CO2 (R10124, EC 2.3.1.47). Catalysed by 8-amino-7-oxononanoate synthase: bioF (AL536_11895).
2) New starting compound: Pimeloyl-CoA <=> 8-Amino-7-oxononanoate. Pimeloyl-CoA + L-Alanine <=> 8-Amino-7-oxononanoate + CoA + CO2 (R03210, EC 2.3.1.47). Catalysed by 8-amino-7-oxononanoate synthase: bioF.
3) 8-Amino-7-oxononanoate <=> 7,8-Diaminononanoate. S-Adenosyl-L-methionine + 8-Amino-7-oxononanoate <=> S-Adenosyl-4-methylthio-2-oxobutanoate + 7,8-Diaminononanoate (R03231, EC 2.6.1.62). Catalysed by adenosylmethionine---8-amino-7-oxononanoate aminotransferase: AL536_11885.
4) 7,8-Diaminononanoate <=> Dethiobiotin. ATP + 7,8-Diaminononanoate + CO2 <=> ADP + Orthophosphate + Dethiobiotin (R03182, EC 6.3.3.3). Catalysed by dethiobiotin synthetase: bioD (AL536_11905).
5) Dethiobiotin <=> Biotin. Dethiobiotin + Sulfur donor + 2 S-Adenosyl-L-methionine + 2 e- + 2 H+ <=> Biotin + 2 L-Methionine + 2 5'-Deoxyadenosine (R01078, EC 2.8.1.6). Catalysed by biotin synthase: bioB (AL536_11890).

Galacturonate degradation, bacteria, galacturonate => pyruvate + glyceraldehyde-3P (module M00631, complete in this genome)
1) D-Galacturonate <=> D-Tagaturonate (R01983, EC 5.3.1.12). Catalysed by glucuronate isomerase: AL536_02185, AL536_05010.
2) D-Tagaturonate <=> D-Altronate. D-Altronate + NAD+ <=> D-Tagaturonate + NADH + H+ (R02555, EC 1.1.1.58). Catalysed by tagaturonate reductase: AL536_05015.
3) D-Altronate <=> 2-Dehydro-3-deoxy-D-gluconate. D-Altronate <=> 2-Dehydro-3-deoxy-D-gluconate + H2O (R01540, EC 4.2.1.7). Catalysed by altronate hydrolase: AL536_05020.
4) 2-Dehydro-3-deoxy-D-gluconate <=> 2-Dehydro-3-deoxy-6-phospho-D-gluconate. Reaction R01541 (AL536_01030, AL536_02180), as in step 4 of module M00061.
5) 2-Dehydro-3-deoxy-6-phospho-D-gluconate <=> Pyruvate + D-Glyceraldehyde 3-phosphate. Reaction R05605 (AL536_01025, AL536_02175, AL536_21390), as in step 5 of module M00061.

Arginine succinyltransferase pathway, arginine => glutamate (module M00879, complete in this genome)
1) L-Arginine <=> N2-Succinyl-L-arginine. Succinyl-CoA + L-Arginine <=> CoA + N2-Succinyl-L-arginine (R00832, EC 2.3.1.109). Catalysed by arginine N-succinyltransferase: AL536_06445, AL536_06450, astA (AL536_21890).
2) N2-Succinyl-L-arginine <=> N2-Succinyl-L-ornithine. N2-Succinyl-L-arginine + 2 H2O <=> N2-Succinyl-L-ornithine + CO2 + 2 Ammonia (R04189, EC 3.5.3.23). Catalysed by succinylarginine dihydrolase: astB (AL536_06435).
3) N2-Succinyl-L-ornithine <=> N-Succinyl-L-glutamate 5-semialdehyde. N2-Succinyl-L-ornithine + 2-Oxoglutarate <=> N-Succinyl-L-glutamate 5-semialdehyde + L-Glutamate (R04217, EC 2.6.1.81). Catalysed by succinylornithine aminotransferase: AL536_06455.
4) N-Succinyl-L-glutamate 5-semialdehyde <=> N-Succinyl-L-glutamate. N-Succinyl-L-glutamate 5-semialdehyde + NAD+ + H2O <=> N-Succinyl-L-glutamate + NADH + H+ (R05049, EC 1.2.1.71). Catalysed by succinylglutamic semialdehyde dehydrogenase: astD (AL536_06440), astD (AL536_21895).
5) N-Succinyl-L-glutamate <=> L-Glutamate. N-Succinyl-L-glutamate + H2O <=> L-Glutamate + Succinate (R00411, EC 3.5.1.96). Catalysed by succinylglutamate desuccinylase: astE (AL536_06430), AL536_14285.

Molybdenum cofactor biosynthesis, GTP => molybdenum cofactor (module M00880, complete in this genome)
1) GTP <=> (8S)-3',8-Cyclo-7,8-dihydroguanosine 5'-triphosphate. GTP + S-Adenosyl-L-methionine + Reduced acceptor <=> (8S)-3',8-Cyclo-7,8-dihydroguanosine 5'-triphosphate + 5'-Deoxyadenosine + L-Methionine + Acceptor (R09394, EC 4.1.99.22). Catalysed by GTP 3',8-cyclase: AL536_15995.
2) (8S)-3',8-Cyclo-7,8-dihydroguanosine 5'-triphosphate <=> Precursor Z. (8S)-3',8-Cyclo-7,8-dihydroguanosine 5'-triphosphate + H2O <=> Precursor Z + Diphosphate (R11372, EC 4.6.1.17). Catalysed by cyclic pyranopterin monophosphate synthase: moaC (AL536_15985).
3) Precursor Z <=> Molybdopterin. Precursor Z + 2 Thiocarboxy-[sulfur-carrier protein] <=> Molybdopterin + 2 Sulfur-carrier protein (R09395, EC 2.8.1.12). Catalysed by molybdopterin synthase catalytic subunit: AL536_15975.
4) Molybdopterin <=> Adenylated molybdopterin. ATP + Molybdopterin <=> Diphosphate + Adenylated molybdopterin (R09726, EC 2.7.7.75). Catalysed by molybdopterin adenylyltransferase: moaB (AL536_15990).
5) Adenylated molybdopterin <=> Molybdoenzyme molybdenum cofactor. Adenylated molybdopterin + Molybdate <=> Molybdoenzyme molybdenum cofactor + AMP + H2O (R09735, EC 2.10.1.1). Catalysed by molybdopterin molybdotransferase: AL536_03085, AL536_13315.

Adenine ribonucleotide biosynthesis, IMP => ADP,ATP (module M00049, complete in this genome)
1) IMP <=> N6-(1,2-Dicarboxyethyl)-AMP. GTP + IMP + L-Aspartate <=> GDP + Orthophosphate + N6-(1,2-Dicarboxyethyl)-AMP (R01135, EC 6.3.4.4). Catalysed by adenylosuccinate synthase: AL536_04700, AL536_21960.
2) N6-(1,2-Dicarboxyethyl)-AMP <=> AMP. N6-(1,2-Dicarboxyethyl)-AMP <=> Fumarate + AMP (R01083, EC 4.3.2.2). Catalysed by adenylosuccinate lyase: AL536_11955.
3) AMP <=> ADP. ATP + AMP <=> 2 ADP (R00127, EC 2.7.4.3). Catalysed by adenylate kinase: AL536_16250.
